One subsystem of gapfilled_cpd00037_c0 (C-CoMP-STC/GEM-mit1002), a genome-scale metabolic model of an organism or community that the file does not name: 6 reactions and 5 genes.
The model file names no subsystems; reactions are grouped by the subsystem or pathway that their identifiers have in BiGG, VMH, KEGG or MetaCyc, so a group may be only a fragment of its pathway.

reaction | equation | compartment | EC | gene rule | PMID
carbonate hydro-lyase (carbon-dioxide-forming) | H+ + H2CO3 <-> H2O + CO2 | cytosol | 4.2.1.1 | 1093 | -
Cyanate C-N-lyase | H+ + H2CO3 + Cyanate <-> CO2 + Carbamate | cytosol | 4.2.1.104 | 1465 | -
carbamate hydro-lyase | 2 H+ + Carbamate -> CO2 + NH3 | cytosol | 3.5.1.110, 4.2.1.104 | - | -
Ammonia:ferredoxin oxidoreductase | 2 H2O + NH3 + 6 Oxidizedferredoxin <-> 7 H+ + Nitrite + 6 Reducedferredoxin | cytosol | 1.7.7.1 | - | -
ammonium-hydroxide:NADP+ oxidoreductase | 3 NADH + 5 H+ + Nitrite -> 2 H2O + 3 NAD + NH3 | cytosol | 1.6.6.-, 1.7.1.15, 1.7.1.4 | 681 and 679 and 680 | -
Nitrite reductase (NAD(P)H) | 3 NADPH + 5 H+ + Nitrite -> 2 H2O + 3 NADP + NH3 | cytosol | 1.7.1.4 | 679 or 680 | -

Subsystem: Nitrogen metabolism